One subsystem of iCN718 strain model 470.3351, a genome-scale metabolic model of Acinetobacter baumannii strain 470.3351: 1 reaction.

Boundary reactions, cytosol, enters the system: Acyl carrier protein.

Subsystem: Intracellular source/sink